Methane metabolism in Helicobacter pylori Hp P 15
Subsystem of AGORA2 Helicobacter pylori Hp P 15, a genome-scale metabolic model of Helicobacter pylori Hp P 15, version 2.01. It holds 3 reactions and 2 genes.
Reactions are grouped by the subsystem they have in other AGORA2 strains.

- alpha,beta-Dihydroxyethyl-ThDP + formaldehyde <-> glycerone + H+ + Thiamine diphosphate in the cytoplasm. alpha,beta-Dihydroxyethyl-TPP:formaldehyde glycolaldehydetransferase, encoded by WP_001879534.1.
- formaldehyde + D-xylulose 5-phosphate(2-) <-> glycerone + Glyceraldehyde 3-phosphate in the cytoplasm. D-Xylulose-5-phosphate:formaldehyde glycolaldehydetransferase, encoded by WP_001879534.1.
- 5,10-Methylenetetrahydromethanopterin + NADP+ <-> 5,10-Methenyl-5,6,7,8-tetrahydromethanopterin + NADPH in the cytoplasm. 5,10-Methylenetetrahydromethanopterin: NADP+ Oxidoreductase, encoded by WP_001169395.1.